# Biosynthesis of secondary metabolites - Rhodococcus sp. AH-ZY2 (part 2 of 3)
KEGG pathway rhoy01110
Organism: Rhodococcus sp. AH-ZY2 (Prokaryotes > Bacteria > Actinomycetota > Rhodococcus)
Projected from a reference pathway through KEGG orthologs, so not all of it need apply to this organism.

Ergothioneine biosynthesis, bacteria, histidine => ergothioneine (module M01062, partly present)
3. gamma-L-Glutamyl-L-cysteine + Hercynine => gamma-L-Glutamyl-S-(hercyn-2-yl)-L-cysteine S-oxide. Hercynine + gamma-L-Glutamyl-L-cysteine + Oxygen <=> gamma-L-Glutamyl-S-(hercyn-2-yl)-L-cysteine S-oxide + H2O (R11013, EC 1.14.99.50). Catalysed by gamma-glutamyl hercynylcysteine S-oxide synthase: egtB (QNA09_04965).
4. gamma-L-Glutamyl-S-(hercyn-2-yl)-L-cysteine S-oxide => S-(Hercyn-2-yl)-L-cysteine S-oxide. gamma-L-Glutamyl-S-(hercyn-2-yl)-L-cysteine S-oxide + H2O <=> S-(Hercyn-2-yl)-L-cysteine S-oxide + L-Glutamate (R11021, EC 3.5.1.118). Catalysed by gamma-glutamyl hercynylcysteine S-oxide hydrolase: egtC (QNA09_04970).
5. S-(Hercyn-2-yl)-L-cysteine S-oxide => Ergothioneine. Reaction R11023. No gene is listed for this step.

Zeaxanthin biosynthesis, lycopene => beta-carotene => zeaxanthin (module M01045, partly present)
1. Lycopene <=> gamma-Carotene (R05341, EC 5.5.1.19). Catalysed by lycopene beta-cyclase: QNA09_08570, QNA09_10925.
2. gamma-Carotene <=> beta-Carotene (R03824, EC 5.5.1.19). Catalysed by lycopene beta-cyclase: QNA09_08570, QNA09_10925.
3. beta-Carotene <=> beta-Cryptoxanthin. Reaction R07558. No gene is listed for this step.
4. beta-Cryptoxanthin <=> Zeaxanthin. Reaction R07559. No gene is listed for this step.

Further reactions
Obtusifoliol <=> 4alpha-Methyl-5alpha-ergosta-8,14,24(28)-trien-3beta-ol. Obtusifoliol + 3 [Reduced NADPH---hemoprotein reductase] + 3 Oxygen <=> 4alpha-Methyl-5alpha-ergosta-8,14,24(28)-trien-3beta-ol + Formate + 3 [Oxidized NADPH---hemoprotein reductase] + 4 H2O (R05731, EC 1.14.14.154). Catalysed by sterol 14alpha-demethylase: QNA09_03530.
Lanosterol <=> 4,4-Dimethyl-5alpha-cholesta-8,14,24-trien-3beta-ol. Lanosterol + 3 [Reduced NADPH---hemoprotein reductase] + 3 Oxygen <=> 4,4-Dimethyl-5alpha-cholesta-8,14,24-trien-3beta-ol + Formate + 3 [Oxidized NADPH---hemoprotein reductase] + 4 H2O (R05640, EC 1.14.14.154). Catalysed by sterol 14alpha-demethylase: QNA09_03530.
7,9,12-Octaketide intermediate 3 <=> Octaketide bicyclic intermediate. 7,9,12-Octaketide intermediate 3 <=> Octaketide bicyclic intermediate + H2O (R09305, EC 4.-.-.-). Catalysed by cyclase: QNA09_22205.
OPC8-CoA <=> trans-2-Enoyl-OPC8-CoA. OPC8-CoA + FAD <=> trans-2-Enoyl-OPC8-CoA + FADH2 (R07888, EC 1.3.3.6). Catalysed by acyl-CoA oxidase: QNA09_16850.
3-Oxo-OPC8-CoA <=> OPC6-CoA. OPC6-CoA + Acetyl-CoA <=> CoA + 3-Oxo-OPC8-CoA (R07891, EC 2.3.1.16). Catalysed by acetyl-CoA acyltransferase: QNA09_01600, QNA09_01670, QNA09_02690, QNA09_07480, QNA09_09870, QNA09_19295, QNA09_19305, QNA09_21915, QNA09_22300, QNA09_25140, QNA09_29065.
OPC6-CoA <=> trans-2-Enoyl-OPC6-CoA. OPC6-CoA + FAD <=> trans-2-Enoyl-OPC6-CoA + FADH2 (R07892, EC 1.3.3.6). Catalysed by acyl-CoA oxidase: QNA09_16850.
3-Oxo-OPC6-CoA <=> OPC4-CoA. OPC4-CoA + Acetyl-CoA <=> CoA + 3-Oxo-OPC6-CoA (R07895, EC 2.3.1.16). Catalysed by acetyl-CoA acyltransferase: QNA09_01600, QNA09_01670, QNA09_02690, QNA09_07480, QNA09_09870, QNA09_19295, QNA09_19305, QNA09_21915, QNA09_22300, QNA09_25140, QNA09_29065.
OPC4-CoA <=> trans-2-Enoyl-OPC4-CoA. OPC4-CoA + FAD <=> trans-2-Enoyl-OPC4-CoA + FADH2 (R07896, EC 1.3.3.6). Catalysed by acyl-CoA oxidase: QNA09_16850.
3-Oxo-OPC4-CoA <=> (+)-7-Isojasmonic acid CoA. (+)-7-Isojasmonic acid CoA + Acetyl-CoA <=> CoA + 3-Oxo-OPC4-CoA (R07899, EC 2.3.1.16). Catalysed by acetyl-CoA acyltransferase: QNA09_01600, QNA09_01670, QNA09_02690, QNA09_07480, QNA09_09870, QNA09_19295, QNA09_19305, QNA09_21915, QNA09_22300, QNA09_25140, QNA09_29065.
Acetyl-CoA <=> Acetoacetyl-CoA. 2 Acetyl-CoA <=> CoA + Acetoacetyl-CoA (R00238, EC 2.3.1.16, 2.3.1.9). Catalysed by acetyl-CoA C-acetyltransferase: QNA09_01705, QNA09_01880, QNA09_04895, QNA09_07265, QNA09_07805, QNA09_19760, QNA09_21200, QNA09_21350, QNA09_22065, QNA09_22110, QNA09_22275, QNA09_23140, QNA09_26290, QNA09_28045, QNA09_28130, QNA09_28150, QNA09_29045; acetyl-CoA acyltransferase: QNA09_01600, QNA09_01670, QNA09_02690, QNA09_07480, QNA09_09870, QNA09_19295, QNA09_19305, QNA09_21915, QNA09_22300, QNA09_25140, QNA09_29065.
2-Amino-2-deoxyisochorismate <=> (5S,6S)-6-Amino-5-hydroxycyclohexa-1,3-diene-1-carboxylate. 2-Amino-2-deoxyisochorismate + H2O <=> (5S,6S)-6-Amino-5-hydroxycyclohexa-1,3-diene-1-carboxylate + Pyruvate (R11463, EC 3.3.2.15). Catalysed by trans-2,3-dihydro-3-hydroxyanthranilic acid synthase: QNA09_27885.
2-Phosphoglycolate <=> Glycolate. 2-Phosphoglycolate + H2O <=> Glycolate + Orthophosphate (R01334, EC 3.1.3.18). Catalysed by phosphoglycolate phosphatase: QNA09_13480.
Glycolate + Oxygen <=> Glyoxylate + Hydrogen peroxide (R00475, EC 1.1.3.15). Catalysed by glycolate dehydrogenase FAD-linked subunit: QNA09_08130, QNA09_15060.
Hydrogen peroxide <=> Oxygen. 2 Hydrogen peroxide <=> Oxygen + 2 H2O (R00009, EC 1.11.1.6). Catalysed by catalase: QNA09_18000, QNA09_23315, QNA09_26750.
Glycine <=> L-Serine. 5,10-Methylenetetrahydrofolate + Glycine + H2O <=> Tetrahydrofolate + L-Serine (R00945, EC 2.1.2.1). Catalysed by glycine hydroxymethyltransferase: glyA (QNA09_05375).
Glycine <=> Ammonia. Glycine + Tetrahydrofolate + NAD+ <=> 5,10-Methylenetetrahydrofolate + Ammonia + CO2 + NADH + H+ (R01221, EC 1.4.1.27). Catalysed by glycine cleavage system P protein (glycine dehydrogenase): gcvP (QNA09_11690); dihydrolipoyl dehydrogenase: lpdA (QNA09_17485), lpdA (QNA09_19490); glycine cleavage system T protein (aminomethyltransferase): gcvT (QNA09_13315); glycine cleavage system H protein: gcvH (QNA09_11715).
2-Polyprenyl-6-hydroxyphenol <=> 2-Polyprenyl-6-methoxyphenol. 2-Polyprenyl-6-hydroxyphenol + S-Adenosyl-L-methionine <=> 2-Polyprenyl-6-methoxyphenol + S-Adenosyl-L-homocysteine (R08769, EC 2.1.1.222). Catalysed by 2-polyprenyl-6-hydroxyphenyl methylase / 3-demethylubiquinone-9 3-methyltransferase: QNA09_24220.
2-Methoxy-6-all-trans-polyprenyl-1,4-benzoquinol <=> 5-Methoxy-2-methyl-3-(all-trans-polyprenyl)benzene-1,4-diol. S-Adenosyl-L-methionine + 2-Methoxy-6-all-trans-polyprenyl-1,4-benzoquinol <=> S-Adenosyl-L-homocysteine + 5-Methoxy-2-methyl-3-(all-trans-polyprenyl)benzene-1,4-diol (R09737, EC 2.1.1.201). Catalysed by demethylmenaquinone methyltransferase / 2-methoxy-6-polyprenyl-1,4-benzoquinol methylase: QNA09_16655.
3-Demethylubiquinol <=> Ubiquinol. S-Adenosyl-L-methionine + 3-Demethylubiquinol <=> S-Adenosyl-L-homocysteine + Ubiquinol (R12657, EC 2.1.1.64). Catalysed by 2-polyprenyl-6-hydroxyphenyl methylase / 3-demethylubiquinone-9 3-methyltransferase: QNA09_24220.
D-Fructose 6-phosphate <=> D-Mannose 6-phosphate. D-Mannose 6-phosphate <=> D-Fructose 6-phosphate (R00772, EC 5.3.1.8). Catalysed by mannose-6-phosphate isomerase: manA (QNA09_14820), manA (QNA09_18510).
D-Mannose 6-phosphate <=> D-Mannose 1-phosphate (R01818, EC 5.4.2.8). Catalysed by phosphomannomutase: QNA09_14830, QNA09_15160.
D-Mannose 1-phosphate <=> GDP-mannose. GTP + D-Mannose 1-phosphate <=> Diphosphate + GDP-mannose (R00885, EC 2.7.7.13). Catalysed by mannose-1-phosphate guanylyltransferase: QNA09_14870, QNA09_18515.
Tetracycline <=> Chlortetracycline. Tetracycline + FADH2 + Cl- + Oxygen + H+ <=> Chlortetracycline + FAD + 2 H2O (R11478, EC 1.14.19.49). Catalysed by tetracycline 7-halogenase / FADH2 O2-dependent halogenase: QNA09_01210.
Anthraniloyl-CoA <=> 2-Methylquinolin-4-ol. Anthraniloyl-CoA + 2 Malonyl-CoA <=> 2-Methylquinolin-4-ol + 3 CO2 + 3 CoA (R12049, EC 2.3.1.-). Catalysed by acyl carrier protein: QNA09_12435, acpM (QNA09_13560).
Indoleglycerol phosphate <=> Indole. Indoleglycerol phosphate <=> Indole + D-Glyceraldehyde 3-phosphate (R02340, EC 4.2.1.20). Catalysed by tryptophan synthase alpha chain: trpA; tryptophan synthase beta chain: trpB; tryptophan synthase beta chain: QNA09_06400.
L-Methionine <=> S-Adenosyl-L-methionine. Orthophosphate + Diphosphate + S-Adenosyl-L-methionine <=> ATP + L-Methionine + H2O (R00177, EC 2.5.1.6). Catalysed by S-adenosylmethionine synthetase: metK (QNA09_10680).
L-4-Hydroxyphenylglycine + L-Arginine + L-Serine <=> Nocardicin G. 5 ATP + 3 L-4-Hydroxyphenylglycine + L-Arginine + L-Serine + H2O <=> 5 AMP + 5 Diphosphate + Nocardicin G + L-4-Hydroxyphenylglycyl-L-arginine (R10880). Catalysed by MbtH protein: QNA09_01985.
Monodechloroaminopyrrolnitrin <=> Aminopyrrolnitrin. Monodechloroaminopyrrolnitrin + FADH2 + Cl- + Oxygen + H+ <=> Aminopyrrolnitrin + FAD + 2 H2O (R11106, EC 1.14.19.-). Catalysed by tetracycline 7-halogenase / FADH2 O2-dependent halogenase: QNA09_01210.
delta-Carotene <=> alpha-Carotene (R06962, EC 5.5.1.19). Catalysed by lycopene beta-cyclase: QNA09_08570, QNA09_10925.
Fe-coproporphyrin III <=> Heme. Fe-coproporphyrin III + 2 Hydrogen peroxide <=> Heme + 2 CO2 + 4 H2O (R11522, EC 1.3.98.5). Catalysed by hydrogen peroxide-dependent heme synthase: QNA09_09905.
L-Arogenate <=> L-Phenylalanine. L-Arogenate <=> L-Phenylalanine + H2O + CO2 (R00691, EC 4.2.1.51). Catalysed by prephenate dehydratase: pheA.
3-Dehydroshikimate <=> 3,4-Dihydroxybenzoate. 3-Dehydroshikimate <=> 3,4-Dihydroxybenzoate + H2O (R01627, EC 4.2.1.118). Catalysed by 3-dehydroshikimate dehydratase: QNA09_22195.
trans,trans-Farnesyl diphosphate <=> di-trans,poly-cis-Undecaprenyl diphosphate. trans,trans-Farnesyl diphosphate + 8 Isopentenyl diphosphate <=> di-trans,poly-cis-Undecaprenyl diphosphate + 8 Diphosphate (R06447, EC 2.5.1.31). Catalysed by undecaprenyl diphosphate synthase: QNA09_13680.
Lanosterol <=> 4,4-Dimethyl-5alpha-cholesta-8,14,24-trien-3beta-ol. Lanosterol + 6 Reduced ferredoxin + 6 H+ + 3 Oxygen <=> 4,4-Dimethyl-5alpha-cholesta-8,14,24-trien-3beta-ol + Formate + 6 Oxidized ferredoxin + 4 H2O (R12323, EC 1.14.15.36). Catalysed by sterol 14alpha-demethylase: QNA09_03530.
Acyl-carrier protein + Malonyl-CoA <=> Malonyl-[acyl-carrier protein]. Malonyl-CoA + Acyl-carrier protein <=> CoA + Malonyl-[acyl-carrier protein] (R01626, EC 2.3.1.39). Catalysed by [acyl-carrier-protein] S-malonyltransferase: QNA09_13555.
Links Long-chain acyl-[acyl-carrier protein] + Malonyl-[acyl-carrier protein] and Acyl-carrier protein + Long-chain 3-oxoacyl-[acyl-carrier protein]. Long-chain acyl-[acyl-carrier protein] + Malonyl-[acyl-carrier protein] <=> Long-chain 3-oxoacyl-[acyl-carrier protein] + CO2 + Acyl-carrier protein (R13258, EC 2.3.1.293). Catalysed by meromycolic acid 3-oxoacyl-[acyl-carrier protein] synthase I: QNA09_13565.
Links Very-long-chain acyl-[acyl-carrier protein] + Malonyl-[acyl-carrier protein] and Acyl-carrier protein + Very-long-chain 3-oxoacyl-[acyl-carrier protein]. Very-long-chain acyl-[acyl-carrier protein] + Malonyl-[acyl-carrier protein] <=> Very-long-chain 3-oxoacyl-[acyl-carrier protein] + CO2 + Acyl-carrier protein (R13262, EC 2.3.1.293). Catalysed by meromycolic acid 3-oxoacyl-[acyl-carrier protein] synthase I: QNA09_13565.
Ultra-long-chain mono-unsaturated acyl-[acyl-carrier protein] + Malonyl-[acyl-carrier protein] <=> Ultra-long-chain mono-unsaturated 3-oxo-fatty acyl-[acyl-carrier protein]. Ultra-long-chain mono-unsaturated acyl-[acyl-carrier protein] + Malonyl-[acyl-carrier protein] <=> Ultra-long-chain mono-unsaturated 3-oxo-fatty acyl-[acyl-carrier protein] + CO2 + Acyl-carrier protein (R13266, EC 2.3.1.293). Catalysed by meromycolic acid 3-oxoacyl-[acyl-carrier protein] synthase I: QNA09_13565.
Ultra-long-chain mono-unsaturated 3-oxo-fatty acyl-[acyl-carrier protein] <=> Ultra-long-chain mono-unsaturated (3R)-3-hydroxyacyl-[acyl-carrier protein]. Ultra-long-chain mono-unsaturated (3R)-3-hydroxyacyl-[acyl-carrier protein] + NADP+ <=> Ultra-long-chain mono-unsaturated 3-oxo-fatty acyl-[acyl-carrier protein] + NADPH + H+ (R13267, EC 1.1.1.-). Catalysed by meromycolic acid 3-oxoacyl-[acyl-carrier protein] reductase: fabG1 (QNA09_10980), fabG (QNA09_27260).
Ultra-long-chain mono-unsaturated (3R)-3-hydroxyacyl-[acyl-carrier protein] <=> Ultra-long-chain mono-unsaturated trans-2-enoyl-[acyl-carrier protein]. Ultra-long-chain mono-unsaturated (3R)-3-hydroxyacyl-[acyl-carrier protein] <=> Ultra-long-chain mono-unsaturated trans-2-enoyl-[acyl-carrier protein] + H2O (R13268, EC 4.2.1.-). Catalysed by meromycolic acid (3R)-3-hydroxyacyl-[acyl-carrier protein] dehydratase HadA: hadA (QNA09_16610); meromycolic acid (3R)-3-hydroxyacyl-[acyl-carrier protein] dehydratase HadB: hadB (QNA09_16605).
Ultra-long-chain mono-unsaturated trans-2-enoyl-[acyl-carrier protein] <=> Ultra-long-chain mono-unsaturated acyl-[acyl-carrier protein]. Ultra-long-chain mono-unsaturated acyl-[acyl-carrier protein] + NAD+ <=> Ultra-long-chain mono-unsaturated trans-2-enoyl-[acyl-carrier protein] + NADH + H+ (R13269, EC 1.3.1.118). Catalysed by meromycolic acid enoyl-[acyl-carrier protein] reductase: inhA (QNA09_10985).
Ultra-long-chain di-unsaturated 3-oxo-fatty acyl-[acyl-carrier protein] <=> Ultra-long-chain di-unsaturated (3R)-3-hydroxyacyl-[acyl-carrier protein]. Ultra-long-chain di-unsaturated (3R)-3-hydroxyacyl-[acyl-carrier protein] + NADP+ <=> Ultra-long-chain di-unsaturated 3-oxo-fatty acyl-[acyl-carrier protein] + NADPH + H+ (R13271, EC 1.1.1.-). Catalysed by meromycolic acid 3-oxoacyl-[acyl-carrier protein] reductase: fabG1, fabG.
Ultra-long-chain di-unsaturated (3R)-3-hydroxyacyl-[acyl-carrier protein] <=> Ultra-long-chain di-unsaturated trans-2-enoyl-[acyl-carrier protein]. Ultra-long-chain di-unsaturated (3R)-3-hydroxyacyl-[acyl-carrier protein] <=> Ultra-long-chain di-unsaturated trans-2-enoyl-[acyl-carrier protein] + H2O (R13272, EC 4.2.1.-). Catalysed by meromycolic acid (3R)-3-hydroxyacyl-[acyl-carrier protein] dehydratase HadB: hadB.
Ultra-long-chain di-unsaturated trans-2-enoyl-[acyl-carrier protein] <=> Ultra-long-chain di-unsaturated acyl-[acyl-carrier protein]. Ultra-long-chain di-unsaturated acyl-[acyl-carrier protein] + NAD+ <=> Ultra-long-chain di-unsaturated trans-2-enoyl-[acyl-carrier protein] + NADH + H+ (R13273, EC 1.3.1.118). Catalysed by meromycolic acid enoyl-[acyl-carrier protein] reductase: inhA.
Acetyl-CoA <=> Malonyl-CoA. ATP + Acetyl-CoA + HCO3- <=> ADP + Orthophosphate + Malonyl-CoA (R00742, EC 6.4.1.2). Catalysed by acetyl-CoA carboxylase biotin carboxyl carrier protein: QNA09_14710; acetyl-CoA/propionyl-CoA/long-chain acyl-CoA carboxylase, biotin carboxylase, biotin carboxyl carrier protein: QNA09_14980; acetyl-CoA/propionyl-CoA carboxylase carboxyl transferase subunit: QNA09_13570.
Acetaldehyde <=> Acetate. Acetaldehyde + NAD+ + H2O <=> Acetate + NADH + H+ (R00710, EC 1.2.1.3). Catalysed by aldehyde dehydrogenase (NAD+): QNA09_02605, QNA09_03500, QNA09_07245, QNA09_12120, QNA09_19875, QNA09_21675, QNA09_21850.
Acetate <=> Acetyl-CoA. ATP + Acetate + CoA <=> AMP + Diphosphate + Acetyl-CoA (R00235, EC 6.2.1.1). Catalysed by acetyl-CoA synthetase: QNA09_02665, QNA09_09095, acsA (QNA09_12455), acs (QNA09_26900).
Propanoyl-CoA + Acetyl-CoA <=> 2-Methylacetoacetyl-CoA. Propanoyl-CoA + Acetyl-CoA <=> CoA + 2-Methylacetoacetyl-CoA (R00927, EC 2.3.1.16). Catalysed by acetyl-CoA acyltransferase: QNA09_01600, QNA09_01670, QNA09_02690, QNA09_07480, QNA09_09870, QNA09_19295, QNA09_19305, QNA09_21915, QNA09_22300, QNA09_25140, QNA09_29065.
cis-beta-D-Glucosyl-2-hydroxycinnamate <=> cis-2-Hydroxycinnamate. cis-beta-D-Glucosyl-2-hydroxycinnamate + H2O <=> cis-2-Hydroxycinnamate + D-Glucose (R04998, EC 3.2.1.21). Catalysed by beta-glucosidase: QNA09_12675.
Acetaldehyde <=> Acetate. Acetaldehyde + NADP+ + H2O <=> Acetate + NADPH + H+ (R00711, EC 1.2.1.-). Catalysed by aldehyde dehydrogenase: QNA09_16005.
Malonyl-CoA <=> Dodecanoyl-[acyl-carrier protein]. Malonyl-CoA + Acetyl-CoA <=> Dodecanoyl-[acyl-carrier protein] (R11671). Catalysed by 3-oxoacyl-[acyl-carrier protein] reductase: QNA09_02685, QNA09_19470, QNA09_19765, QNA09_20385, QNA09_21125, fabG (QNA09_21190), fabG (QNA09_22280); [acyl-carrier-protein] S-malonyltransferase: QNA09_13555.
Pyruvate <=> Phosphoenolpyruvate. ATP + Pyruvate + H2O <=> AMP + Phosphoenolpyruvate + Orthophosphate (R00199, EC 2.7.9.2). Catalysed by pyruvate, water dikinase: ppsA (QNA09_10720).
Pyruvate <=> Phosphoenolpyruvate. ATP + Pyruvate <=> ADP + Phosphoenolpyruvate (R00200, EC 2.7.1.40). Catalysed by pyruvate kinase: QNA09_11975, pyk (QNA09_12485).
Pyruvate <=> Acetyl-CoA. Pyruvate + CoA + NAD+ <=> Acetyl-CoA + CO2 + NADH + H+ (R00209, EC 1.2.1.104). Catalysed by pyruvate dehydrogenase E1 component subunit alpha: pdhA (QNA09_12450); pyruvate dehydrogenase E1 component subunit beta: QNA09_12445; pyruvate dehydrogenase E1 component: aceE (QNA09_13545), QNA09_26520; dihydrolipoyl dehydrogenase: lpdA; pyruvate dehydrogenase E2 component (dihydrolipoyllysine-residue acetyltransferase): QNA09_12440, sucB (QNA09_13325), QNA09_19495.
Pyruvate <=> Acetyl-CoA. 2 Reduced ferredoxin + Acetyl-CoA + CO2 + 2 H+ <=> 2 Oxidized ferredoxin + Pyruvate + CoA (R01196, EC 1.2.7.1, 1.2.7.11). Catalysed by 2-oxoglutarate/2-oxoacid ferredoxin oxidoreductase subunit alpha: QNA09_21785, QNA09_24770; 2-oxoglutarate/2-oxoacid ferredoxin oxidoreductase subunit beta: QNA09_21780, QNA09_24775; pyruvate-ferredoxin/flavodoxin oxidoreductase: nifJ (QNA09_20825).
Oxaloacetate <=> Phosphoenolpyruvate. GTP + Oxaloacetate <=> GDP + Phosphoenolpyruvate + CO2 (R00431, EC 4.1.1.32). Catalysed by phosphoenolpyruvate carboxykinase (GTP): QNA09_19895.
Oxaloacetate <=> Phosphoenolpyruvate. ITP + Oxaloacetate <=> IDP + Phosphoenolpyruvate + CO2 (R00726, EC 4.1.1.32). Catalysed by phosphoenolpyruvate carboxykinase (GTP): QNA09_19895.
Sinapyl alcohol <=> Syringyl lignin (R03919, EC 1.11.1.21). Catalysed by catalase-peroxidase: katG (QNA09_23515).
Dopamine <=> 3,4-Dihydroxyphenylacetaldehyde. Dopamine + H2O + Oxygen <=> 3,4-Dihydroxyphenylacetaldehyde + Ammonia + Hydrogen peroxide (R04300, EC 1.4.3.21). Catalysed by primary-amine oxidase: QNA09_26235.
L-Tyrosine <=> 3-(4-Hydroxyphenyl)pyruvate. L-Tyrosine + 2-Oxoglutarate <=> 3-(4-Hydroxyphenyl)pyruvate + L-Glutamate (R00734, EC 2.6.1.9). Catalysed by histidinol-phosphate aminotransferase: QNA09_12645, hisC.
Coniferyl alcohol <=> Guaiacyl lignin (R02596, EC 1.11.1.21). Catalysed by catalase-peroxidase: katG.
4-Coumaryl alcohol <=> p-Hydroxyphenyl lignin (R04007, EC 1.11.1.21). Catalysed by catalase-peroxidase: katG.
all-trans-Neurosporene <=> beta-Zeacarotene (R04801, EC 5.5.1.19). Catalysed by lycopene beta-cyclase: QNA09_08570, QNA09_10925.
Isopentenyl diphosphate + Geranyl diphosphate <=> 2-cis,6-trans-Farnesyl diphosphate. Geranyl diphosphate + Isopentenyl diphosphate <=> 2-cis,6-trans-Farnesyl diphosphate + Diphosphate (R08528, EC 2.5.1.68). Catalysed by short-chain Z-isoprenyl diphosphate synthase: QNA09_05360.
Dimethylallyl diphosphate <=> tRNA containing 6-isopentenyladenosine. Dimethylallyl diphosphate + tRNA adenine <=> Diphosphate + tRNA containing 6-isopentenyladenosine (R01122, EC 2.5.1.75). Catalysed by tRNA dimethylallyltransferase: miaA (QNA09_09545).
Dimethylallyl diphosphate <=> 1-Hydroxy-2-methyl-2-butenyl 4-diphosphate. Dimethylallyl diphosphate + 2 Oxidized ferredoxin + H2O <=> 1-Hydroxy-2-methyl-2-butenyl 4-diphosphate + 2 Reduced ferredoxin + 2 H+ (R08210, EC 1.17.7.4). Catalysed by 4-hydroxy-3-methylbut-2-en-1-yl diphosphate reductase: QNA09_05470.
Isochorismate <=> (2S,3S)-2,3-Dihydro-2,3-dihydroxybenzoate. Isochorismate + H2O <=> (2S,3S)-2,3-Dihydro-2,3-dihydroxybenzoate + Pyruvate (R03037, EC 3.3.2.1). Catalysed by bifunctional isochorismate lyase / aryl carrier protein: QNA09_02500.
(2S,3S)-2,3-Dihydro-2,3-dihydroxybenzoate <=> 2,3-Dihydroxybenzoate. (2S,3S)-2,3-Dihydro-2,3-dihydroxybenzoate + NAD+ <=> 2,3-Dihydroxybenzoate + NADH + H+ (R01505, EC 1.3.1.28). Catalysed by 2,3-dihydro-2,3-dihydroxybenzoate dehydrogenase: QNA09_02510.
2,3-Dihydroxybenzoate <=> Enterochelin. 6 ATP + 3 2,3-Dihydroxybenzoate + 3 L-Serine <=> Enterochelin + 6 AMP + 6 Diphosphate (R07644, EC 6.3.2.14). Catalysed by bifunctional isochorismate lyase / aryl carrier protein: QNA09_02500; enterobactin synthetase component D / holo-[acyl-carrier protein] synthase: QNA09_09215; 2,3-dihydroxybenzoate---[aryl-carrier protein] ligase: QNA09_02505.
Isochorismate <=> Salicylate. Isochorismate <=> Salicylate + Pyruvate (R06602, EC 4.2.99.21). Catalysed by isochorismate pyruvate lyase: QNA09_23425.
Diacetyl <=> (S)-Acetoin. Diacetyl + NADH + H+ <=> (S)-Acetoin + NAD+ (R09078, EC 1.1.1.304). Catalysed by meso-butanediol dehydrogenase / (S,S)-butanediol dehydrogenase / diacetyl reductase: QNA09_25395.
L-Valine <=> 3-Methyl-2-oxobutanoic acid. L-Valine + Pyruvate <=> 3-Methyl-2-oxobutanoic acid + L-Alanine (R01215, EC 2.6.1.66). Catalysed by alanine-synthesizing transaminase: QNA09_18395.
L-Valine <=> 3-Methyl-2-oxobutanoic acid. L-Valine + H2O + NAD+ <=> 3-Methyl-2-oxobutanoic acid + Ammonia + NADH + H+ (R01434, EC 1.4.1.23). Catalysed by valine dehydrogenase (NAD+): QNA09_13385.
2-Oxoglutarate <=> Succinyl-CoA. 2 Reduced ferredoxin + Succinyl-CoA + CO2 + 2 H+ <=> 2 Oxidized ferredoxin + 2-Oxoglutarate + CoA (R01197, EC 1.2.7.11, 1.2.7.3). Catalysed by 2-oxoglutarate/2-oxoacid ferredoxin oxidoreductase subunit alpha: QNA09_21785, QNA09_24770; 2-oxoglutarate/2-oxoacid ferredoxin oxidoreductase subunit beta: QNA09_21780, QNA09_24775.
2-Oxoglutarate <=> Succinyl-CoA. 2-Oxoglutarate + CoA + NAD+ <=> Succinyl-CoA + CO2 + NADH + H+ (R08549, EC 1.2.1.105). Catalysed by dihydrolipoyl dehydrogenase: lpdA; 2-oxoglutarate dehydrogenase E2 component (dihydrolipoamide succinyltransferase): QNA09_26515; multifunctional 2-oxoglutarate metabolism enzyme: QNA09_06285.
L-Glutamate <=> 2-Oxoglutarate. 2 L-Glutamate + NADP+ <=> L-Glutamine + 2-Oxoglutarate + NADPH + H+ (R00114, EC 1.4.1.13). Catalysed by glutamate synthase (NADPH) large chain: gltB (QNA09_12525), gltB (QNA09_23870); glutamate synthase (NADPH) small chain: QNA09_12520, QNA09_23875.
L-Glutamate <=> L-Glutamyl 5-phosphate. ATP + L-Glutamate <=> ADP + L-Glutamyl 5-phosphate (R00239, EC 2.7.2.11). Catalysed by glutamate 5-kinase: proB (QNA09_08655).
L-Glutamate <=> N-Acetyl-L-glutamate. Acetyl-CoA + L-Glutamate <=> CoA + N-Acetyl-L-glutamate (R00259, EC 2.3.1.1). Catalysed by amino-acid N-acetyltransferase: QNA09_09385; glutamate N-acetyltransferase / amino-acid N-acetyltransferase: argJ (QNA09_11925); N-acetylglutamate synthase: QNA09_17680.
N-Acetyl-L-glutamate <=> N-Acetyl-L-glutamate 5-phosphate. ATP + N-Acetyl-L-glutamate <=> ADP + N-Acetyl-L-glutamate 5-phosphate (R02649, EC 2.7.2.8). Catalysed by acetylglutamate kinase: argB (QNA09_11920).
L-Glutamate + L-Aspartate 4-semialdehyde <=> 2-Oxoglutarate + L-2,4-Diaminobutanoate (R06977, EC 2.6.1.76). Catalysed by diaminobutyrate-2-oxoglutarate transaminase: ectB (QNA09_08675).
Uroporphyrinogen I <=> Coproporphyrinogen I. Uroporphyrinogen I <=> Coproporphyrinogen I + 4 CO2 (R04972, EC 4.1.1.37). Catalysed by uroporphyrinogen decarboxylase: hemE.
Coproporphyrinogen III <=> Coproporphyrin III. Coproporphyrinogen III + 3 Oxygen <=> Coproporphyrin III + 3 Hydrogen peroxide (R04178, EC 1.3.3.15). Catalysed by protoporphyrinogen/coproporphyrinogen III oxidase: QNA09_09900.
Protoporphyrin <=> Magnesium protoporphyrin. ATP + Protoporphyrin + Magnesium cation + H2O <=> ADP + Orthophosphate + Magnesium protoporphyrin + 2 H+ (R03877, EC 6.6.1.1). Catalysed by magnesium chelatase subunit D: QNA09_18070; magnesium chelatase subunit I: QNA09_04530.
Heme <=> Heme O. Heme + H2O + trans,trans-Farnesyl diphosphate <=> Heme O + Diphosphate (R07411, EC 2.5.1.141). Catalysed by heme o synthase: QNA09_10845.
Heme O <=> Heme A. Heme O + H2O + 2 Acceptor <=> Heme A + 2 Reduced acceptor (R07412, EC 1.17.99.9). Catalysed by heme a synthase: QNA09_10860.
Heme <=> Biliverdin. Heme + 6 Reduced ferredoxin + 3 Oxygen + 6 H+ <=> Biliverdin + Fe2+ + CO + 6 Oxidized ferredoxin + 3 H2O (R11579, EC 1.14.15.20). Catalysed by heme oxygenase (biliverdin-producing, ferredoxin): QNA09_11140.
3-Phospho-D-glycerate <=> 3-Phospho-D-glyceroyl phosphate. ATP + 3-Phospho-D-glycerate <=> ADP + 3-Phospho-D-glyceroyl phosphate (R01512, EC 2.7.2.3). Catalysed by phosphoglycerate kinase: QNA09_10780.
3-Phospho-D-glycerate <=> 3-Phosphonooxypyruvate. 3-Phospho-D-glycerate + NAD+ <=> 3-Phosphonooxypyruvate + NADH + H+ (R01513, EC 1.1.1.95). Catalysed by D-3-phosphoglycerate dehydrogenase / 2-oxoglutarate reductase: serA (QNA09_13990).
L-Serine <=> Pyruvate. L-Serine <=> Pyruvate + Ammonia (R00220, EC 4.3.1.19). Catalysed by threonine dehydratase: ilvA (QNA09_12910).
L-Serine <=> O-Phospho-L-serine. O-Phospho-L-serine + H2O <=> L-Serine + Orthophosphate (R00582, EC 3.1.3.3). Catalysed by phosphoserine phosphatase: serB (QNA09_14210).
O-Phospho-L-serine <=> 3-Phosphonooxypyruvate. O-Phospho-L-serine + 2-Oxoglutarate <=> 3-Phosphonooxypyruvate + L-Glutamate (R04173, EC 2.6.1.52). Catalysed by phosphoserine aminotransferase: serC (QNA09_03935).
L-Serine <=> L-Cysteine. L-Serine + Hydrogen sulfide <=> L-Cysteine + H2O (R00891, EC 4.2.1.22). Catalysed by cystathionine beta-synthase: QNA09_05310.
L-Serine <=> L-Cystathionine. L-Serine + L-Homocysteine <=> L-Cystathionine + H2O (R01290, EC 4.2.1.22). Catalysed by cystathionine beta-synthase: QNA09_05310.
L-Cystathionine <=> L-Cysteine. L-Cystathionine + H2O <=> L-Cysteine + Ammonia + 2-Oxobutanoate (R01001, EC 4.4.1.1). Catalysed by cystathionine gamma-lyase: QNA09_13900.
L-Cystathionine <=> L-Homocysteine. L-Cystathionine + H2O <=> L-Homocysteine + Ammonia + Pyruvate (R01286, EC 4.4.1.13). Catalysed by cysteine-S-conjugate beta-lyase: QNA09_03010.
L-Homocysteine <=> L-Methionine. 5-Methyltetrahydrofolate + L-Homocysteine <=> Tetrahydrofolate + L-Methionine (R00946, EC 2.1.1.13). Catalysed by 5-methyltetrahydrofolate--homocysteine methyltransferase: metH (QNA09_11325).
2-(2'-Methylthio)ethylmalic acid <=> 3-(2'-Methylthio)ethylmalic acid (R08620, EC 4.2.1.170). Catalysed by 3-isopropylmalate/(R)-2-methylmalate dehydratase large subunit: leuC.
2-Oxo-5-methylthiopentanoic acid <=> Homomethionine. 2-Oxo-5-methylthiopentanoic acid + L-Amino acid <=> Homomethionine + 2-Oxo acid (R08622, EC 2.6.1.-). Catalysed by branched-chain amino acid aminotransferase: QNA09_13310.
L-Homocysteine <=> L-Methionine. 5-Methyltetrahydropteroyltri-L-glutamate + L-Homocysteine <=> Tetrahydropteroyltri-L-glutamate + L-Methionine (R04405, EC 2.1.1.14). Catalysed by 5-methyltetrahydropteroyltriglutamate--homocysteine methyltransferase: metE (QNA09_17390).
D-Glycerate <=> 2-Phospho-D-glycerate. D-Glycerate + ATP <=> 2-Phospho-D-glycerate + ADP (R08572, EC 2.7.1.165). Catalysed by glycerate 2-kinase: QNA09_06475.
2-Phospho-D-glycerate <=> Phosphoenolpyruvate. 2-Phospho-D-glycerate <=> Phosphoenolpyruvate + H2O (R00658, EC 4.2.1.11). Catalysed by enolase 1/2/3: eno (QNA09_05205).
2-Phospho-D-glycerate <=> 3-Phospho-D-glycerate (R01518, EC 5.4.2.11). Catalysed by 2,3-bisphosphoglycerate-dependent phosphoglycerate mutase: QNA09_17000.
Ammonia <=> L-Glutamine. L-Glutamine + H2O <=> L-Glutamate + Ammonia (R00256, EC 3.5.1.2, 6.3.5.5). Catalysed by carbamoyl-phosphate synthase large subunit: carB; carbamoyl-phosphate synthase small subunit: carA; phosphoribosylformylglycinamidine synthase subunit PurQ / glutaminase: purQ (QNA09_03185).
L-Proline <=> (S)-1-Pyrroline-5-carboxylate. L-Proline + NAD+ <=> (S)-1-Pyrroline-5-carboxylate + NADH + H+ (R01248, EC 1.5.1.2). Catalysed by pyrroline-5-carboxylate reductase: proC (QNA09_16950).
L-Proline <=> (S)-1-Pyrroline-5-carboxylate. L-Proline + NADP+ <=> (S)-1-Pyrroline-5-carboxylate + NADPH + H+ (R01251, EC 1.5.1.2). Catalysed by pyrroline-5-carboxylate reductase: proC.
L-Proline <=> (S)-1-Pyrroline-5-carboxylate. L-Proline + Quinone <=> (S)-1-Pyrroline-5-carboxylate + Hydroquinone (R01253, EC 1.5.5.2). Catalysed by proline dehydrogenase: QNA09_06020.
ATP + Glycerol <=> ADP + sn-Glycerol 3-phosphate (R00847, EC 2.7.1.30). Catalysed by glycerol kinase: glpK (QNA09_15100).
Links sn-Glycerol 3-phosphate and Glycerol. sn-Glycerol 3-phosphate + H2O <=> Glycerol + Orthophosphate (R00841, EC 3.1.3.21). Catalysed by glycerol-1-phosphatase: QNA09_11850.
Links 1-Acylglycerol and Glycerol. 1-Acylglycerol + H2O <=> Glycerol + Fatty acid (R01351, EC 3.1.1.23). Catalysed by acylglycerol lipase: QNA09_21445.
Links D-Glyceraldehyde and D-Glycerate. D-Glyceraldehyde + NAD+ + H2O <=> D-Glycerate + NADH + H+ (R01752, EC 1.2.1.3). Catalysed by aldehyde dehydrogenase (NAD+): QNA09_02605, QNA09_03500, QNA09_07245, QNA09_12120, QNA09_19875, QNA09_21675, QNA09_21850.
Links Triacylglycerol and 1,2-Diacyl-sn-glycerol. Triacylglycerol + H2O <=> 1,2-Diacyl-sn-glycerol + Fatty acid (R02250, EC 3.1.1.3). Catalysed by triacylglycerol lipase: QNA09_21455.
CDP-diacylglycerol <=> Phosphatidylserine. CDP-diacylglycerol + L-Serine <=> CMP + Phosphatidylserine (R01800, EC 2.7.8.8). Catalysed by CDP-diacylglycerol---serine O-phosphatidyltransferase: QNA09_17600.
Phosphatidylserine <=> Phosphatidylethanolamine. Phosphatidylserine <=> Phosphatidylethanolamine + CO2 (R02055, EC 4.1.1.65). Catalysed by phosphatidylserine decarboxylase: QNA09_17595.
Phosphatidate <=> CDP-diacylglycerol. CTP + Phosphatidate <=> Diphosphate + CDP-diacylglycerol (R01799, EC 2.7.7.41). Catalysed by phosphatidate cytidylyltransferase: QNA09_09035.
Phosphatidate <=> 1-Acyl-sn-glycerol 3-phosphate. Phosphatidate + CoA <=> 1-Acyl-sn-glycerol 3-phosphate + Acyl-CoA (R02241, EC 2.3.1.51). Catalysed by 1-acyl-sn-glycerol-3-phosphate acyltransferase: QNA09_13160.
1,2-Diacyl-sn-glycerol <=> Phosphatidate. ATP + 1,2-Diacyl-sn-glycerol <=> ADP + Phosphatidate (R02240, EC 2.7.1.107). Catalysed by diacylglycerol kinase (ATP): QNA09_09450.
Links Triacylglycerol and 1,2-Diacyl-sn-glycerol. Triacylglycerol + CoA <=> 1,2-Diacyl-sn-glycerol + Acyl-CoA (R02251, EC 2.3.1.20). Catalysed by wax synthase / diacylglycerol O-acyltransferase: QNA09_03690, QNA09_07320, QNA09_08405, QNA09_08435, QNA09_09880, QNA09_09885, QNA09_10345, QNA09_12690, QNA09_14760, QNA09_20255, QNA09_25980; diacylglycerol O-acyltransferase / trehalose O-mycolyltransferase / mycolyltransferase Ag85: QNA09_03655, QNA09_25545, QNA09_27105.
ADP <=> ATP. ATP + NDP <=> ADP + Nucleoside triphosphate (R00331, EC 2.7.4.6). Catalysed by nucleoside-diphosphate kinase: ndk (QNA09_08630).
L-Glutamate 5-semialdehyde <=> L-Glutamyl 5-phosphate. L-Glutamate 5-semialdehyde + Orthophosphate + NADP+ <=> L-Glutamyl 5-phosphate + NADPH + H+ (R03313, EC 1.2.1.41). Catalysed by glutamate-5-semialdehyde dehydrogenase: QNA09_13890.
N-Acetyl-L-glutamate 5-semialdehyde <=> N-Acetyl-L-glutamate 5-phosphate. N-Acetyl-L-glutamate 5-semialdehyde + Orthophosphate + NADP+ <=> N-Acetyl-L-glutamate 5-phosphate + NADPH + H+ (R03443, EC 1.2.1.38). Catalysed by N-acetyl-gamma-glutamyl-phosphate reductase: argC (QNA09_11930).
N-Methylputrescine <=> 1-Methylpyrrolinium. N-Methylputrescine + Oxygen + H+ <=> 1-Methylpyrrolinium + Hydrogen peroxide + Ammonia (R04027, EC 1.4.3.21). Catalysed by primary-amine oxidase: QNA09_26235.
sn-Glycerol 3-phosphate <=> Glycerone phosphate. sn-Glycerol 3-phosphate + NAD+ <=> Glycerone phosphate + NADH + H+ (R00842, EC 1.1.1.94). Catalysed by glycerol-3-phosphate dehydrogenase (NAD(P)+): QNA09_13905, QNA09_21560.
sn-Glycerol 3-phosphate <=> Glycerone phosphate. sn-Glycerol 3-phosphate + NADP+ <=> Glycerone phosphate + NADPH + H+ (R00844, EC 1.1.1.94). Catalysed by glycerol-3-phosphate dehydrogenase (NAD(P)+): QNA09_13905, QNA09_21560.
sn-Glycerol 3-phosphate <=> Glycerone phosphate. sn-Glycerol 3-phosphate + FAD <=> Glycerone phosphate + FADH2 (R00848, EC 1.1.5.3). Catalysed by glycerol-3-phosphate dehydrogenase: QNA09_09465, glpD (QNA09_15095).
